panAcidaminococcus (opencobra/cobratoolbox): Beta-alanine metabolism
Organism: an organism or community that the file does not name
3 reactions and 2 genes.

1. Aminobutyraldehyde Dehydrogenase (ABUTD), EC 1.2.1.-, 1.2.1.19, 1.2.1.3
   4-Aminobutanal + Water + Nicotinamide adenine dinucleotide -> 4-Aminobutanoate + 2 proton + Nicotinamide adenine dinucleotide - reduced  (cytosol)
   Genes: g.2555.peg.653

2. 4-Aminobutyraldehyde:nad[c]+ oxidoreductase (ABUTR)
   4-Aminobutanal + Water + Nicotinamide adenine dinucleotide phosphate <-> 4-Aminobutanoate + 2 proton + Nicotinamide adenine dinucleotide phosphate - reduced  (cytosol)
   Genes: 568816.8.peg.2333

3. Aspartate 1-Decarboxylase (ASP1DC), EC 4.1.1.11, 4.1.1.15
   L-aspartate + proton -> beta-alanine + Carbon dioxide  (cytosol)